Pathway: Biosynthesis of cofactors - Heyndrickxia vini
KEGG pathway bvj01240
Organism: Heyndrickxia vini (Prokaryotes > Bacteria > Bacilli > Heyndrickxia)
Derived from the reference map by orthology, which does not show that the pathway is active here.
Only part of this genome's gene assignments is listed here.
Class: Pathway map

Riboflavin biosynthesis, plants and bacteria, GTP => riboflavin/FMN/FAD (module M00125, complete in this genome):
Step 1: GTP => 2,5-Diamino-6-(5-phospho-D-ribosylamino)pyrimidin-4(3H)-one. GTP + 4 H2O <=> Formate + 2,5-Diamino-6-(5-phospho-D-ribosylamino)pyrimidin-4(3H)-one + 2 Orthophosphate (R00425, EC 3.5.4.25). Catalysed by GTP cyclohydrolase II: I5776_15395.
Step 2: 2,5-Diamino-6-(5-phospho-D-ribosylamino)pyrimidin-4(3H)-one => 5-Amino-6-(5'-phosphoribosylamino)uracil. 2,5-Diamino-6-(5-phospho-D-ribosylamino)pyrimidin-4(3H)-one + H2O <=> 5-Amino-6-(5'-phosphoribosylamino)uracil + Ammonia (R03459, EC 3.5.4.26). Catalysed by diaminohydroxyphosphoribosylaminopyrimidine deaminase / 5-amino-6-(5-phosphoribosylamino)uracil reductase: ribD (I5776_15300).
Step 3: 5-Amino-6-(5'-phosphoribosylamino)uracil => 5-Amino-6-(5'-phospho-D-ribitylamino)uracil. 5-Amino-6-(5'-phospho-D-ribitylamino)uracil + NADP+ <=> 5-Amino-6-(5'-phosphoribosylamino)uracil + NADPH + H+ (R03458, EC 1.1.1.193). Catalysed by diaminohydroxyphosphoribosylaminopyrimidine deaminase / 5-amino-6-(5-phosphoribosylamino)uracil reductase: ribD.
Step 4: 5-Amino-6-(5'-phospho-D-ribitylamino)uracil => 5-Amino-6-(1-D-ribitylamino)uracil. 5-Amino-6-(5'-phospho-D-ribitylamino)uracil + H2O <=> 5-Amino-6-(1-D-ribitylamino)uracil + Orthophosphate (R07280, EC 3.1.3.104). Catalysed by 5-amino-6-(5-phospho-D-ribitylamino)uracil phosphatase: I5776_14305.
Step 5: New starting compound: D-Ribulose 5-phosphate => L-3,4-Dihydroxybutan-2-one 4-phosphate. D-Ribulose 5-phosphate <=> L-3,4-Dihydroxybutan-2-one 4-phosphate + Formate (R07281, EC 4.1.99.12). Catalysed by 3,4-dihydroxy 2-butanone 4-phosphate synthase: ribB (I5776_15290).
Step 6: 5-Amino-6-(1-D-ribitylamino)uracil + L-3,4-Dihydroxybutan-2-one 4-phosphate => 6,7-Dimethyl-8-(D-ribityl)lumazine. 5-Amino-6-(1-D-ribitylamino)uracil + L-3,4-Dihydroxybutan-2-one 4-phosphate <=> 6,7-Dimethyl-8-(D-ribityl)lumazine + 2 H2O + Orthophosphate (R04457, EC 2.5.1.78). Catalysed by 6,7-dimethyl-8-ribityllumazine synthase: I5776_15285.
Step 7: 6,7-Dimethyl-8-(D-ribityl)lumazine => Riboflavin. 2 6,7-Dimethyl-8-(D-ribityl)lumazine <=> Riboflavin + 5-Amino-6-(1-D-ribitylamino)uracil (R00066, EC 2.5.1.9). Catalysed by riboflavin synthase: ribE (I5776_15295).
Step 8: Riboflavin => FMN. ATP + Riboflavin <=> ADP + FMN (R00549, EC 2.7.1.26). Catalysed by riboflavin kinase / FMN adenylyltransferase: ribF (I5776_12485).
Step 9: FMN => FAD. ATP + FMN <=> Diphosphate + FAD (R00161, EC 2.7.7.2). Catalysed by riboflavin kinase / FMN adenylyltransferase: ribF.

Menaquinone biosynthesis, chorismate (+ polyprenyl-PP) => menaquinol (module M00116, complete in this genome):
Step 1: Chorismate <=> Isochorismate (R01717, EC 5.4.4.2). Catalysed by menaquinone-specific isochorismate synthase: I5776_06420.
Step 2: Isochorismate => 2-Succinyl-5-enolpyruvyl-6-hydroxy-3-cyclohexene-1-carboxylate. Isochorismate + 2-Oxoglutarate <=> 2-Succinyl-5-enolpyruvyl-6-hydroxy-3-cyclohexene-1-carboxylate + CO2 (R08165, EC 2.2.1.9). Catalysed by 2-succinyl-5-enolpyruvyl-6-hydroxy-3-cyclohexene-1-carboxylate synthase: menD (I5776_06425).
Step 3: 2-Succinyl-5-enolpyruvyl-6-hydroxy-3-cyclohexene-1-carboxylate => (1R,6R)-6-Hydroxy-2-succinylcyclohexa-2,4-diene-1-carboxylate. 2-Succinyl-5-enolpyruvyl-6-hydroxy-3-cyclohexene-1-carboxylate <=> (1R,6R)-6-Hydroxy-2-succinylcyclohexa-2,4-diene-1-carboxylate + Pyruvate (R08166, EC 4.2.99.20). Catalysed by 2-succinyl-6-hydroxy-2,4-cyclohexadiene-1-carboxylate synthase: menH (I5776_06430).
Step 4: (1R,6R)-6-Hydroxy-2-succinylcyclohexa-2,4-diene-1-carboxylate => 2-Succinylbenzoate. 2-Succinylbenzoate + H2O <=> (1R,6R)-6-Hydroxy-2-succinylcyclohexa-2,4-diene-1-carboxylate (R04031, EC 4.2.1.113). Catalysed by o-succinylbenzoate synthase: menC (I5776_06445).
Step 5: 2-Succinylbenzoate => 2-Succinylbenzoyl-CoA. ATP + 2-Succinylbenzoate + CoA <=> AMP + Diphosphate + 2-Succinylbenzoyl-CoA (R04030, EC 6.2.1.26). Catalysed by o-succinylbenzoate---CoA ligase: I5776_06440.
Step 6: 2-Succinylbenzoyl-CoA => 1,4-Dihydroxy-2-naphthoyl-CoA. 2-Succinylbenzoyl-CoA <=> 1,4-Dihydroxy-2-naphthoyl-CoA + H2O (R07263, EC 4.1.3.36). Catalysed by naphthoate synthase: menB (I5776_06435).
Step 7: 1,4-Dihydroxy-2-naphthoyl-CoA => 1,4-Dihydroxy-2-naphthoate. 1,4-Dihydroxy-2-naphthoyl-CoA + H2O <=> 1,4-Dihydroxy-2-naphthoate + CoA (R07262, EC 3.1.2.28). Catalysed by 1,4-dihydroxy-2-naphthoyl-CoA hydrolase: I5776_06195.
Step 8: 1,4-Dihydroxy-2-naphthoate + all-trans-Polyprenyl diphosphate => Demethylmenaquinol. all-trans-Polyprenyl diphosphate + 1,4-Dihydroxy-2-naphthoate <=> Demethylmenaquinol + Diphosphate + CO2 (R10757, EC 2.5.1.74). Catalysed by 1,4-dihydroxy-2-naphthoate polyprenyltransferase: I5776_13880.
Step 9: Demethylmenaquinol => Menaquinol. Demethylmenaquinol + S-Adenosyl-L-methionine <=> Menaquinol + S-Adenosyl-L-homocysteine (R09736, EC 2.1.1.163). Catalysed by demethylmenaquinone methyltransferase / 2-methoxy-6-polyprenyl-1,4-benzoquinol methylase: I5776_09105.

Heme biosynthesis, bacteria, glutamyl-tRNA => coproporphyrin III => heme (module M00926, complete in this genome):
Step 1: L-Glutamyl-tRNA(Glu) => (S)-4-Amino-5-oxopentanoate. L-Glutamyl-tRNA(Glu) + NADPH + H+ <=> (S)-4-Amino-5-oxopentanoate + tRNA(Glu) + NADP+ (R04109, EC 1.2.1.70). Catalysed by glutamyl-tRNA reductase: I5776_07265.
Step 2: (S)-4-Amino-5-oxopentanoate => 5-Aminolevulinate. 5-Aminolevulinate <=> (S)-4-Amino-5-oxopentanoate (R02272, EC 5.4.3.8). Catalysed by glutamate-1-semialdehyde 2,1-aminomutase: hemL (I5776_07290), I5776_16100.
Step 3: 5-Aminolevulinate => Porphobilinogen. 2 5-Aminolevulinate <=> Porphobilinogen + 2 H2O (R00036, EC 4.2.1.24). Catalysed by porphobilinogen synthase: hemB (I5776_07285).
Step 4: Porphobilinogen => Hydroxymethylbilane. 4 Porphobilinogen + H2O <=> Hydroxymethylbilane + 4 Ammonia (R00084, EC 2.5.1.61). Catalysed by hydroxymethylbilane synthase: hemC (I5776_07275).
Step 5: Hydroxymethylbilane => Uroporphyrinogen III. Hydroxymethylbilane <=> Uroporphyrinogen III + H2O (R03165, EC 4.2.1.75). Catalysed by uroporphyrinogen-III synthase: I5776_07280.
Step 6: Uroporphyrinogen III => Coproporphyrinogen III. Uroporphyrinogen III <=> Coproporphyrinogen III + 4 CO2 (R03197, EC 4.1.1.37). Catalysed by uroporphyrinogen decarboxylase: hemE (I5776_14530).
Step 7: Coproporphyrinogen III => Coproporphyrin III. Coproporphyrinogen III + 3 Oxygen <=> Coproporphyrin III + 3 Hydrogen peroxide (R04178, EC 1.3.3.15). Catalysed by protoporphyrinogen/coproporphyrinogen III oxidase: hemY (I5776_14520), I5776_16400.
Step 8: Coproporphyrin III => Fe-coproporphyrin III. Fe-coproporphyrin III + 2 H+ <=> Coproporphyrin III + Fe2+ (R11329, EC 4.99.1.9). Catalysed by protoporphyrin/coproporphyrin ferrochelatase: hemH (I5776_14525).
Step 9: Fe-coproporphyrin III => Heme. Fe-coproporphyrin III + 2 Hydrogen peroxide <=> Heme + 2 CO2 + 4 H2O (R11522, EC 1.3.98.5). Catalysed by hydrogen peroxide-dependent heme synthase: I5776_20220.

Tetrahydrofolate biosynthesis, GTP => THF (module M00126, complete in this genome):
Step 1: GTP => Formamidopyrimidine nucleoside triphosphate. GTP + H2O <=> Formamidopyrimidine nucleoside triphosphate (R00428, EC 3.5.4.16). Catalysed by GTP cyclohydrolase IA: folE (I5776_09095).
Step 2: Formamidopyrimidine nucleoside triphosphate => 2,5-Diaminopyrimidine nucleoside triphosphate. Formamidopyrimidine nucleoside triphosphate + H2O <=> 2,5-Diaminopyrimidine nucleoside triphosphate + Formate (R05046, EC 3.5.4.16). Catalysed by GTP cyclohydrolase IA: folE.
Step 3: 2,5-Diaminopyrimidine nucleoside triphosphate <=> 2,5-Diamino-6-(5'-triphosphoryl-3',4'-trihydroxy-2'-oxopentyl)-amino-4-oxopyrimidine (R05048, EC 3.5.4.16). Catalysed by GTP cyclohydrolase IA: folE.
Step 4: 2,5-Diamino-6-(5'-triphosphoryl-3',4'-trihydroxy-2'-oxopentyl)-amino-4-oxopyrimidine => 7,8-Dihydroneopterin 3'-triphosphate. 7,8-Dihydroneopterin 3'-triphosphate + H2O <=> 2,5-Diamino-6-(5'-triphosphoryl-3',4'-trihydroxy-2'-oxopentyl)-amino-4-oxopyrimidine (R04639, EC 3.5.4.16). Catalysed by GTP cyclohydrolase IA: folE.
Step 5: 7,8-Dihydroneopterin 3'-triphosphate => Dihydroneopterin phosphate. Reaction R04638.
Step 6: Dihydroneopterin phosphate => 7,8-Dihydroneopterin. Reaction R04621.
Alternative to steps 5-6: 7,8-Dihydroneopterin 3'-triphosphate => 7,8-Dihydroneopterin. 7,8-Dihydroneopterin 3'-triphosphate + 3 H2O <=> 7,8-Dihydroneopterin + 3 Orthophosphate (R04620, EC 3.1.3.1). Catalysed by alkaline phosphatase: I5776_17810, I5776_19825.
Step 7: 7,8-Dihydroneopterin => 6-(Hydroxymethyl)-7,8-dihydropterin. 7,8-Dihydroneopterin <=> Glycolaldehyde + 6-(Hydroxymethyl)-7,8-dihydropterin (R03504, EC 4.1.2.25). Catalysed by 7,8-dihydroneopterin aldolase/epimerase/oxygenase: folB (I5776_00420).
Step 8: 6-(Hydroxymethyl)-7,8-dihydropterin => 6-Hydroxymethyl-7,8-dihydropterin diphosphate. ATP + 6-(Hydroxymethyl)-7,8-dihydropterin <=> AMP + 6-Hydroxymethyl-7,8-dihydropterin diphosphate (R03503, EC 2.7.6.3). Catalysed by 2-amino-4-hydroxy-6-hydroxymethyldihydropteridine diphosphokinase: folK (I5776_00425).
Step 9: From the product of step 7: 6-(Hydroxymethyl)-7,8-dihydropterin => Dihydropteroate. 6-(Hydroxymethyl)-7,8-dihydropterin + 4-Aminobenzoate <=> Dihydropteroate + H2O (R03066, EC 2.5.1.15). Catalysed by dihydropteroate synthase: folP (I5776_00415).
Step 10: From the product of step 8: 6-Hydroxymethyl-7,8-dihydropterin diphosphate => Dihydropteroate. 6-Hydroxymethyl-7,8-dihydropterin diphosphate + 4-Aminobenzoate <=> Diphosphate + Dihydropteroate (R03067, EC 2.5.1.15). Catalysed by dihydropteroate synthase: folP.
Step 11: Dihydropteroate => Dihydrofolate. ATP + Dihydropteroate + L-Glutamate <=> ADP + Orthophosphate + Dihydrofolate (R02237, EC 6.3.2.12, 6.3.2.17). Catalysed by dihydrofolate synthase / folylpolyglutamate synthase: I5776_07315, I5776_17745.
Step 12: Dihydrofolate <=> Tetrahydrofolate. Tetrahydrofolate + NAD+ <=> Dihydrofolate + NADH + H+ (R00936, EC 1.5.1.3). Catalysed by dihydrofolate reductase: I5776_09535. Alternatively: Tetrahydrofolate + NADP+ <=> Dihydrofolate + NADPH + H+ (R00939, EC 1.5.1.3). Catalysed by dihydrofolate reductase: I5776_09535.

Pyrimidine ribonucleotide biosynthesis, UMP => UDP/UTP,CDP/CTP (module M00052, complete in this genome):
Step 1: UMP <=> UDP. ATP + UMP <=> ADP + UDP (R00158, EC 2.7.4.22). Catalysed by uridylate kinase: I5776_12560.
Step 2: UDP <=> UTP. ATP + UDP <=> ADP + UTP (R00156, EC 2.7.4.6). Catalysed by nucleoside-diphosphate kinase: ndk (I5776_09115).
Step 3: UTP => CTP. ATP + UTP + Ammonia <=> ADP + Orthophosphate + CTP (R00571, EC 6.3.4.2). Catalysed by CTP synthase: I5776_20090. Alternatively: ATP + UTP + L-Glutamine + H2O <=> ADP + Orthophosphate + CTP + L-Glutamate (R00573, EC 6.3.4.2). Catalysed by CTP synthase: I5776_20090.
Step 4: CTP <=> CDP. ATP + CDP <=> ADP + CTP (R00570, EC 2.7.4.6). Catalysed by nucleoside-diphosphate kinase: ndk.

NAD biosynthesis, aspartate => quinolinate => NAD (module M00115, complete in this genome):
Step 1: L-Aspartate => Iminoaspartate. L-Aspartate + Oxygen <=> Iminoaspartate + Hydrogen peroxide (R00481, EC 1.4.3.16). Catalysed by L-aspartate oxidase: nadB (I5776_07505).
Step 2: Iminoaspartate => Quinolinate. Quinolinate + 2 H2O + Orthophosphate <=> Iminoaspartate + Glycerone phosphate (R04292, EC 2.5.1.72). Catalysed by quinolinate synthase: nadA (I5776_07515).
Step 3: Quinolinate => Nicotinate D-ribonucleotide. Nicotinate D-ribonucleotide + Diphosphate + CO2 <=> Quinolinate + 5-Phospho-alpha-D-ribose 1-diphosphate (R03348, EC 2.4.2.19). Catalysed by nicotinate-nucleotide pyrophosphorylase (carboxylating): nadC (I5776_07510).
Step 4: Nicotinate D-ribonucleotide => Deamino-NAD+. ATP + Nicotinate D-ribonucleotide <=> Diphosphate + Deamino-NAD+ (R03005, EC 2.7.7.18). Catalysed by nicotinate-nucleotide adenylyltransferase: I5776_07840.
Step 5: Deamino-NAD+ => NAD+. ATP + Deamino-NAD+ + Ammonia <=> AMP + Diphosphate + NAD+ (R00189, EC 6.3.1.5). Catalysed by NAD+ synthase: nadE (I5776_19465).

Pantothenate biosynthesis, valine/L-aspartate => pantothenate (module M00119, complete in this genome):
Step 1: L-Valine <=> 3-Methyl-2-oxobutanoic acid. L-Valine + 2-Oxoglutarate <=> 3-Methyl-2-oxobutanoic acid + L-Glutamate (R01214, EC 2.6.1.42). Catalysed by branched-chain amino acid aminotransferase: ilvE (I5776_16290), I5776_17255.
Step 2: 3-Methyl-2-oxobutanoic acid => 2-Dehydropantoate. 5,10-Methylenetetrahydrofolate + 3-Methyl-2-oxobutanoic acid + H2O <=> Tetrahydrofolate + 2-Dehydropantoate (R01226, EC 2.1.2.11). Catalysed by 3-methyl-2-oxobutanoate hydroxymethyltransferase: panB (I5776_09245).
Step 3: 2-Dehydropantoate => (R)-Pantoate. (R)-Pantoate + NADP+ <=> 2-Dehydropantoate + NADPH + H+ (R02472, EC 1.1.1.169). Catalysed by 2-dehydropantoate 2-reductase: I5776_13240.
Step 4: New starting compound: L-Aspartate => beta-Alanine. L-Aspartate <=> beta-Alanine + CO2 (R00489, EC 4.1.1.11). Catalysed by aspartate 1-decarboxylase: panD (I5776_09255).
Step 5: (R)-Pantoate + beta-Alanine => Pantothenate. ATP + (R)-Pantoate + beta-Alanine <=> AMP + Diphosphate + Pantothenate (R02473, EC 6.3.2.1). Catalysed by pantoate--beta-alanine ligase: I5776_09250.

Coenzyme A biosynthesis, pantothenate => CoA (module M00120, complete in this genome):
Step 1: Pantothenate => D-4'-Phosphopantothenate. ATP + Pantothenate <=> ADP + D-4'-Phosphopantothenate (R03018, EC 2.7.1.33). Catalysed by type III pantothenate kinase: I5776_00400.
Step 2: D-4'-Phosphopantothenate => (R)-4'-Phosphopantothenoyl-L-cysteine. CTP + D-4'-Phosphopantothenate + L-Cysteine <=> CMP + Diphosphate + (R)-4'-Phosphopantothenoyl-L-cysteine (R04231, EC 6.3.2.5). Catalysed by phosphopantothenoylcysteine decarboxylase / phosphopantothenate---cysteine ligase: coaBC (I5776_12995).
Step 3: (R)-4'-Phosphopantothenoyl-L-cysteine => Pantetheine 4'-phosphate. (R)-4'-Phosphopantothenoyl-L-cysteine <=> Pantetheine 4'-phosphate + CO2 (R03269, EC 4.1.1.36). Catalysed by phosphopantothenoylcysteine decarboxylase / phosphopantothenate---cysteine ligase: coaBC.
Step 4: Pantetheine 4'-phosphate => Dephospho-CoA. ATP + Pantetheine 4'-phosphate <=> Diphosphate + Dephospho-CoA (R03035, EC 2.7.7.3). Catalysed by pantetheine-phosphate adenylyltransferase: coaD (I5776_13305).
Step 5: Dephospho-CoA => CoA. ATP + Dephospho-CoA <=> ADP + CoA (R00130, EC 2.7.1.24). Catalysed by dephospho-CoA kinase: I5776_06990.

Molybdenum cofactor biosynthesis, GTP => molybdenum cofactor (module M00880, complete in this genome):
Step 1: GTP => (8S)-3',8-Cyclo-7,8-dihydroguanosine 5'-triphosphate. GTP + S-Adenosyl-L-methionine + Reduced acceptor <=> (8S)-3',8-Cyclo-7,8-dihydroguanosine 5'-triphosphate + 5'-Deoxyadenosine + L-Methionine + Acceptor (R09394, EC 4.1.99.22). Catalysed by GTP 3',8-cyclase: moaA (I5776_14645).
Step 2: (8S)-3',8-Cyclo-7,8-dihydroguanosine 5'-triphosphate => Precursor Z. (8S)-3',8-Cyclo-7,8-dihydroguanosine 5'-triphosphate + H2O <=> Precursor Z + Diphosphate (R11372, EC 4.6.1.17). Catalysed by cyclic pyranopterin monophosphate synthase: moaC (I5776_19540).
Step 3: Precursor Z => Molybdopterin. Precursor Z + 2 Thiocarboxy-[sulfur-carrier protein] <=> Molybdopterin + 2 Sulfur-carrier protein (R09395, EC 2.8.1.12). Catalysed by molybdopterin synthase catalytic subunit: I5776_14635, I5776_20245.
Step 4: Molybdopterin => Adenylated molybdopterin. ATP + Molybdopterin <=> Diphosphate + Adenylated molybdopterin (R09726, EC 2.7.7.75). Catalysed by molybdopterin adenylyltransferase: I5776_06860.
Step 5: Adenylated molybdopterin => Molybdoenzyme molybdenum cofactor. Adenylated molybdopterin + Molybdate <=> Molybdoenzyme molybdenum cofactor + AMP + H2O (R09735, EC 2.10.1.1). Catalysed by molybdopterin molybdotransferase: I5776_09880.

Adenine ribonucleotide biosynthesis, IMP => ADP,ATP (module M00049, complete in this genome):
Step 1: IMP => N6-(1,2-Dicarboxyethyl)-AMP. GTP + IMP + L-Aspartate <=> GDP + Orthophosphate + N6-(1,2-Dicarboxyethyl)-AMP (R01135, EC 6.3.4.4). Catalysed by adenylosuccinate synthase: I5776_21200.
Step 2: N6-(1,2-Dicarboxyethyl)-AMP => AMP. N6-(1,2-Dicarboxyethyl)-AMP <=> Fumarate + AMP (R01083, EC 4.3.2.2). Catalysed by adenylosuccinate lyase: purB (I5776_19385).
Step 3: AMP => ADP. ATP + AMP <=> 2 ADP (R00127, EC 2.7.4.3). Catalysed by adenylate kinase: I5776_00780.
Step 4: ADP => ATP. ATP + NDP <=> ADP + Nucleoside triphosphate (R00331, EC 2.7.4.6). Catalysed by nucleoside-diphosphate kinase: ndk.

C1-unit interconversion, prokaryotes (module M00140, complete in this genome):
Step 1: Tetrahydrofolate => 5,10-Methylenetetrahydrofolate. 5,10-Methylenetetrahydrofolate + Glycine + H2O <=> Tetrahydrofolate + L-Serine (R00945, EC 2.1.2.1). Catalysed by glycine hydroxymethyltransferase: I5776_19985.
Step 2: 5,10-Methylenetetrahydrofolate <=> 5,10-Methenyltetrahydrofolate. 5,10-Methylenetetrahydrofolate + NADP+ <=> 5,10-Methenyltetrahydrofolate + NADPH (R01220, EC 1.5.1.5). Catalysed by methylenetetrahydrofolate dehydrogenase (NADP+) / methenyltetrahydrofolate cyclohydrolase: I5776_04570.
Step 3: 5,10-Methenyltetrahydrofolate <=> 10-Formyltetrahydrofolate. 5,10-Methenyltetrahydrofolate + H2O <=> 10-Formyltetrahydrofolate + H+ (R01655, EC 3.5.4.9). Catalysed by methylenetetrahydrofolate dehydrogenase (NADP+) / methenyltetrahydrofolate cyclohydrolase: I5776_04570.
Step 4: 10-Formyltetrahydrofolate => Tetrahydrofolate. Tetrahydrofolate + Formate + ATP <=> ADP + Orthophosphate + 10-Formyltetrahydrofolate (R00943, EC 6.3.4.3). Catalysed by formate--tetrahydrofolate ligase: I5776_09475.

Lipoic acid biosynthesis, animals and bacteria, octanoyl-ACP => dihydrolipoyl-H => dihydrolipoyl-E2 (module M00883, complete in this genome):
Step 1: Octanoyl-[acp] => [Glycine cleavage system H]-N6-octanoyl-L-lysine. Octanoyl-[acp] + Glycine cleavage system H <=> [Glycine cleavage system H]-N6-octanoyl-L-lysine + Acyl-carrier protein (R12428, EC 2.3.1.181). Catalysed by lipoyl(octanoyl) transferase: I5776_16420.
Step 2: [Glycine cleavage system H]-N6-octanoyl-L-lysine => Dihydrolipoylprotein. [Glycine cleavage system H]-N6-octanoyl-L-lysine + [Fe-S] cluster scaffold protein carrying a [4Fe-4S]2+ cluster + 2 S-Adenosyl-L-methionine + 2 Reduced [2Fe-2S] ferredoxin + 8 H+ <=> Dihydrolipoylprotein + [Fe-S] cluster scaffold protein + 2 Hydrogen sulfide + 4 Fe2+ + 2 L-Methionine + 2 5'-Deoxyadenosine + 2 Oxidized [2Fe-2S] ferredoxin (R12424, EC 2.8.1.8). Catalysed by lipoyl synthase: lipA (I5776_16415).
Step 3: Dihydrolipoylprotein => Enzyme N6-(dihydrolipoyl)lysine. Dihydrolipoylprotein + Lipoyl-carrier protein E2 <=> Glycine cleavage system H + Enzyme N6-(dihydrolipoyl)lysine (R12432, EC 2.3.1.204). Catalysed by lipoyl-[GcvH]:protein N-lipoyltransferase: I5776_20210.

Heme biosynthesis, plants and bacteria, glutamate => heme (module M00121, partly present):
Step 1: L-Glutamate => L-Glutamyl-tRNA(Glu). tRNA(Glu) + L-Glutamate + ATP <=> L-Glutamyl-tRNA(Glu) + Diphosphate + AMP (R05578, EC 6.1.1.24). Catalysed by nondiscriminating glutamyl-tRNA synthetase: I5776_00560.
Step 2: L-Glutamyl-tRNA(Glu) => (S)-4-Amino-5-oxopentanoate. Reaction R04109 (I5776_07265), as in step 1 of module M00926.
Step 3: (S)-4-Amino-5-oxopentanoate => 5-Aminolevulinate. Reaction R02272 (hemL, I5776_16100), as in step 2 of module M00926.
Step 4: 5-Aminolevulinate => Porphobilinogen. Reaction R00036 (hemB), as in step 3 of module M00926.
Step 5: Porphobilinogen => Hydroxymethylbilane. Reaction R00084 (hemC), as in step 4 of module M00926.
Step 6: Hydroxymethylbilane => Uroporphyrinogen III. Reaction R03165 (I5776_07280), as in step 5 of module M00926.
Step 7: Uroporphyrinogen III => Coproporphyrinogen III. Reaction R03197 (hemE), as in step 6 of module M00926.
Step 8: Coproporphyrinogen III => Protoporphyrinogen IX. Coproporphyrinogen III + 2 S-Adenosyl-L-methionine <=> Protoporphyrinogen IX + 2 CO2 + 2 L-Methionine + 2 5'-Deoxyadenosine (R06895, EC 1.3.98.3). Catalysed by oxygen-independent coproporphyrinogen III oxidase: I5776_07915.
Step 9: Protoporphyrinogen IX => Protoporphyrin. Protoporphyrinogen IX + 3 Oxygen <=> Protoporphyrin + 3 Hydrogen peroxide (R03222, EC 1.3.3.4). Catalysed by protoporphyrinogen/coproporphyrinogen III oxidase: hemY, I5776_16400.
Step 10: Protoporphyrin => Heme. Protoporphyrin + Fe2+ <=> Heme + 2 H+ (R00310, EC 4.98.1.1). Catalysed by protoporphyrin/coproporphyrin ferrochelatase: hemH.

Pimeloyl-ACP biosynthesis, BioC-BioH pathway, malonyl-ACP => pimeloyl-ACP (module M00572, partly present):
Step 1: Malonyl-[acyl-carrier protein] => Malonyl-[acp] methyl ester. Reaction R09543.
Step 2: Malonyl-[acp] methyl ester => 3-Ketoglutaryl-[acp] methyl ester. Malonyl-[acp] methyl ester + Malonyl-[acyl-carrier protein] <=> 3-Ketoglutaryl-[acp] methyl ester + CO2 + Acyl-carrier protein (R10115, EC 2.3.1.179). Catalysed by 3-oxoacyl-[acyl-carrier-protein] synthase II: fabF (I5776_11910), I5776_12020, fabF (I5776_14245).
Step 3: 3-Ketoglutaryl-[acp] methyl ester => 3-Hydroxyglutaryl-[acp] methyl ester. 3-Ketoglutaryl-[acp] methyl ester + NADPH + H+ <=> 3-Hydroxyglutaryl-[acp] methyl ester + NADP+ (R10116, EC 1.1.1.100). Catalysed by 3-oxoacyl-[acyl-carrier protein] reductase: I5776_04085, I5776_04820, I5776_10515, I5776_12365, fabG (I5776_12895), I5776_13675, I5776_15020, I5776_16320.
Step 4: 3-Hydroxyglutaryl-[acp] methyl ester => Enoylglutaryl-[acp] methyl ester. 3-Hydroxyglutaryl-[acp] methyl ester <=> Enoylglutaryl-[acp] methyl ester + H2O (R10117, EC 4.2.1.59). Catalysed by 3-hydroxyacyl-[acyl-carrier-protein] dehydratase: fabZ (I5776_19860).
Step 5: Enoylglutaryl-[acp] methyl ester => Glutaryl-[acp] methyl ester. Enoylglutaryl-[acp] methyl ester + NADPH + H+ <=> Glutaryl-[acp] methyl ester + NADP+ (R10118, EC 1.3.1.10). Catalysed by enoyl-[acyl-carrier protein] reductase I: fabI (I5776_14085).
Step 6: Glutaryl-[acp] methyl ester => 3-Ketopimeloyl-[acp] methyl ester. Glutaryl-[acp] methyl ester + Malonyl-[acyl-carrier protein] <=> 3-Ketopimeloyl-[acp] methyl ester + CO2 + Acyl-carrier protein (R10119, EC 2.3.1.179). Catalysed by 3-oxoacyl-[acyl-carrier-protein] synthase II: fabF, I5776_12020.
Step 7: 3-Ketopimeloyl-[acp] methyl ester => 3-Hydroxypimeloyl-[acp] methyl ester. 3-Ketopimeloyl-[acp] methyl ester + NADPH + H+ <=> 3-Hydroxypimeloyl-[acp] methyl ester + NADP+ (R10120, EC 1.1.1.100). Catalysed by 3-oxoacyl-[acyl-carrier protein] reductase: I5776_04085, I5776_04820, I5776_10515, I5776_12365, fabG, I5776_13675, I5776_15020, I5776_16320.
Step 8: 3-Hydroxypimeloyl-[acp] methyl ester => Enoylpimeloyl-[acp] methyl ester. 3-Hydroxypimeloyl-[acp] methyl ester <=> Enoylpimeloyl-[acp] methyl ester + H2O (R10121, EC 4.2.1.59). Catalysed by 3-hydroxyacyl-[acyl-carrier-protein] dehydratase: fabZ.
Step 9: Enoylpimeloyl-[acp] methyl ester => Pimeloyl-[acyl-carrier protein] methyl ester. Enoylpimeloyl-[acp] methyl ester + NADPH + H+ <=> Pimeloyl-[acyl-carrier protein] methyl ester + NADP+ (R10122, EC 1.3.1.10). Catalysed by enoyl-[acyl-carrier protein] reductase I: fabI.
Step 10: Pimeloyl-[acyl-carrier protein] methyl ester => Pimeloyl-[acyl-carrier protein]. Reaction R09725.

De novo pyrimidine biosynthesis, glutamine (+ PRPP) => UMP (module M00051, partly present):
Step 1: L-Glutamine => Carbamoyl phosphate. 2 ATP + L-Glutamine + HCO3- + H2O <=> 2 ADP + Orthophosphate + L-Glutamate + Carbamoyl phosphate (R00575, EC 6.3.5.5). Catalysed by carbamoyl-phosphate synthase large subunit: carB (I5776_11985), carB (I5776_13050); carbamoyl-phosphate synthase small subunit: I5776_11990, carA (I5776_13055).
Step 2: Carbamoyl phosphate => N-Carbamoyl-L-aspartate. Carbamoyl phosphate + L-Aspartate <=> Orthophosphate + N-Carbamoyl-L-aspartate (R01397, EC 2.1.3.2). Catalysed by aspartate carbamoyltransferase catalytic subunit: I5776_13065.
Step 3: N-Carbamoyl-L-aspartate => (S)-Dihydroorotate. (S)-Dihydroorotate + H2O <=> N-Carbamoyl-L-aspartate (R01993, EC 3.5.2.3). Catalysed by dihydroorotase: I5776_03940, I5776_13060.
Step 4: (S)-Dihydroorotate => Orotate. (S)-Dihydroorotate + NAD+ <=> Orotate + H+ + NADH (R01869, EC 1.3.1.14). Catalysed by dihydroorotate dehydrogenase electron transfer subunit: I5776_13045; dihydroorotate dehydrogenase (NAD+) catalytic subunit: I5776_13040.
Step 5: Orotate + 5-Phospho-alpha-D-ribose 1-diphosphate => Orotidine 5'-phosphate. Orotidine 5'-phosphate + Diphosphate <=> Orotate + 5-Phospho-alpha-D-ribose 1-diphosphate (R01870, EC 2.4.2.10). Catalysed by orotate phosphoribosyltransferase: I5776_13030.
Step 6: Orotidine 5'-phosphate => UMP. Orotidine 5'-phosphate <=> UMP + CO2 (R00965, EC 4.1.1.23). Catalysed by orotidine-5'-phosphate decarboxylase: pyrF (I5776_13035).

NAD biosynthesis, tryptophan => quinolinate => NAD (module M00912, partly present):
Step 1: L-Tryptophan => L-Formylkynurenine. L-Tryptophan + Oxygen <=> L-Formylkynurenine (R00678, EC 1.13.11.11). Catalysed by tryptophan 2,3-dioxygenase: kynA (I5776_12030).
Step 2: L-Formylkynurenine => L-Kynurenine. L-Formylkynurenine + H2O <=> Formate + L-Kynurenine (R01959, EC 3.5.1.9). Catalysed by arylformamidase: kynB (I5776_12025).
Step 3: L-Kynurenine => 3-Hydroxy-L-kynurenine. Reaction R01960.
Step 4: 3-Hydroxy-L-kynurenine => 3-Hydroxyanthranilate. 3-Hydroxy-L-kynurenine + H2O <=> 3-Hydroxyanthranilate + L-Alanine (R02668, EC 3.7.1.3). Catalysed by kynureninase: kynU (I5776_20745).
Step 5: 3-Hydroxyanthranilate => 2-Amino-3-carboxymuconate semialdehyde. Reaction R02665.
Step 6: 2-Amino-3-carboxymuconate semialdehyde => Quinolinate. Quinolinate + H2O <=> 2-Amino-3-carboxymuconate semialdehyde (R04293). Non-enzymatic.
Step 7: Quinolinate => Nicotinate D-ribonucleotide. Reaction R03348 (nadC), as in step 3 of module M00115.
Step 8: Nicotinate D-ribonucleotide => Deamino-NAD+. Reaction R03005 (I5776_07840), as in step 4 of module M00115.
Step 9: Deamino-NAD+ => NAD+. Reaction R00189 (nadE), as in step 5 of module M00115.

Further reactions:
Adenylyl-[sulfur-carrier protein] => Thiocarboxy-[sulfur-carrier protein]. [Enzyme]-S-sulfanylcysteine + Adenylyl-[sulfur-carrier protein] + Reduced acceptor <=> AMP + Thiocarboxy-[sulfur-carrier protein] + [Enzyme]-cysteine + Acceptor (R07461, EC 2.8.1.4). Catalysed by tRNA uracil 4-sulfurtransferase: thiI (I5776_06785).
4-Amino-2-methyl-5-(phosphooxymethyl)pyrimidine => 4-Amino-5-hydroxymethyl-2-methylpyrimidine diphosphate. ATP + 4-Amino-2-methyl-5-(phosphooxymethyl)pyrimidine <=> ADP + 4-Amino-5-hydroxymethyl-2-methylpyrimidine diphosphate (R04509, EC 2.7.4.7). Catalysed by hydroxymethylpyrimidine/phosphomethylpyrimidine kinase: thiD (I5776_10610).
4-Amino-5-hydroxymethyl-2-methylpyrimidine diphosphate + 2-(2-Carboxy-4-methylthiazol-5-yl)ethyl phosphate => Thiamin monophosphate. 4-Amino-5-hydroxymethyl-2-methylpyrimidine diphosphate + 2-(2-Carboxy-4-methylthiazol-5-yl)ethyl phosphate <=> Thiamin monophosphate + Diphosphate + CO2 (R10712, EC 2.5.1.3). Catalysed by thiamine-phosphate pyrophosphorylase: thiE (I5776_10600).
2-Methoxy-6-all-trans-polyprenyl-1,4-benzoquinol => 5-Methoxy-2-methyl-3-(all-trans-polyprenyl)benzene-1,4-diol. S-Adenosyl-L-methionine + 2-Methoxy-6-all-trans-polyprenyl-1,4-benzoquinol <=> S-Adenosyl-L-homocysteine + 5-Methoxy-2-methyl-3-(all-trans-polyprenyl)benzene-1,4-diol (R09737, EC 2.1.1.201). Catalysed by demethylmenaquinone methyltransferase / 2-methoxy-6-polyprenyl-1,4-benzoquinol methylase: I5776_09105.
Cob(II)yrinate a,c diamide => Adenosyl cobyrinate a,c diamide. 2 ATP + 2 Cob(II)yrinate a,c diamide + [Reduced NADPH---hemoprotein reductase] <=> 2 Triphosphate + 2 Adenosyl cobyrinate a,c diamide + [Oxidized NADPH---hemoprotein reductase] (R12184, EC 2.5.1.17). Catalysed by cob(I)alamin adenosyltransferase: I5776_16080.
D-Glucose 1-phosphate => UDP-glucose. UTP + D-Glucose 1-phosphate <=> Diphosphate + UDP-glucose (R00289, EC 2.7.7.9). Catalysed by UTP--glucose-1-phosphate uridylyltransferase: galU (I5776_09710).
Thiamin monophosphate => Thiamine. Thiamin monophosphate + H2O <=> Thiamine + Orthophosphate (R02135, EC 3.1.3.1). Catalysed by alkaline phosphatase: I5776_17810, I5776_19825.
Thiamine => Thiamin diphosphate. ATP + Thiamine <=> AMP + Thiamin diphosphate (R00619, EC 2.7.6.2). Catalysed by thiamine pyrophosphokinase: I5776_12950.
3-Aminopropanal => beta-Alanine. 3-Aminopropanal + NAD+ + H2O <=> beta-Alanine + NADH + H+ (R00904, EC 1.2.1.3). Catalysed by aldehyde dehydrogenase (NAD+): I5776_09835, I5776_14835.
[Lipoyl-carrier protein E2]-N6-octanoyl-L-lysine => Enzyme N6-(dihydrolipoyl)lysine. [Lipoyl-carrier protein E2]-N6-octanoyl-L-lysine + [Fe-S] cluster scaffold protein carrying a [4Fe-4S]2+ cluster + 2 S-Adenosyl-L-methionine + 2 Reduced [2Fe-2S] ferredoxin + 8 H+ <=> Enzyme N6-(dihydrolipoyl)lysine + [Fe-S] cluster scaffold protein + 2 Hydrogen sulfide + 4 Fe2+ + 2 L-Methionine + 2 5'-Deoxyadenosine + 2 Oxidized [2Fe-2S] ferredoxin (R12423, EC 2.8.1.8). Catalysed by lipoyl synthase: lipA.
D-Ribose 5-phosphate + D-Glyceraldehyde 3-phosphate + L-Glutamine => Pyridoxal phosphate. D-Ribose 5-phosphate + D-Glyceraldehyde 3-phosphate + L-Glutamine <=> Pyridoxal phosphate + L-Glutamate + 3 H2O + Orthophosphate (R10089, EC 4.3.3.6). Catalysed by pyridoxal 5'-phosphate synthase pdxS subunit: pdxS (I5776_09825); pyridoxal 5'-phosphate synthase pdxT subunit: pdxT (I5776_09830).
Chorismate => 4-Amino-4-deoxychorismate. Chorismate + L-Glutamine <=> 4-Amino-4-deoxychorismate + L-Glutamate (R01716, EC 2.6.1.85). Catalysed by para-aminobenzoate synthetase component II: I5776_11940; para-aminobenzoate synthetase / 4-amino-4-deoxychorismate lyase: pabB (I5776_11935).
4-Amino-4-deoxychorismate => 4-Aminobenzoate. 4-Amino-4-deoxychorismate <=> 4-Aminobenzoate + Pyruvate (R05553, EC 4.1.3.38). Catalysed by para-aminobenzoate synthetase / 4-amino-4-deoxychorismate lyase: pabB.
Phylloquinone => Phylloquinol. Phylloquinone + NADH + H+ <=> Phylloquinol + NAD+ (R03816, EC 1.6.5.2). Catalysed by NAD(P)H dehydrogenase (quinone): I5776_03640, wrbA (I5776_14975).
Heme => Heme O. Heme + H2O + trans,trans-Farnesyl diphosphate <=> Heme O + Diphosphate (R07411, EC 2.5.1.141). Catalysed by heme o synthase: I5776_02350, I5776_13395.
Heme O => Heme A. Heme O + H2O + 2 Acceptor <=> Heme A + 2 Reduced acceptor (R07412, EC 1.17.99.9). Catalysed by heme a synthase: I5776_13400.
GTP => 7,8-Dihydroneopterin 3'-triphosphate. GTP + H2O <=> 7,8-Dihydroneopterin 3'-triphosphate + Formate (R00424, EC 3.5.4.16). Catalysed by GTP cyclohydrolase IA: folE.
4-Methyl-5-(2-phosphooxyethyl)thiazole + 4-Amino-5-hydroxymethyl-2-methylpyrimidine diphosphate => Thiamin monophosphate. 4-Amino-5-hydroxymethyl-2-methylpyrimidine diphosphate + 4-Methyl-5-(2-phosphooxyethyl)thiazole <=> Diphosphate + Thiamin monophosphate (R03223, EC 2.5.1.3). Catalysed by thiamine-phosphate pyrophosphorylase: thiE.
Menaquinone => Menaquinol. Menaquinone + H+ + NADH <=> Menaquinol + NAD+ (R02964, EC 1.6.5.2). Catalysed by NAD(P)H dehydrogenase (quinone): I5776_03640, wrbA.
NAD+ => NADP+. ATP + NAD+ <=> ADP + NADP+ (R00104, EC 2.7.1.23). Catalysed by NAD+ kinase: I5776_06815, I5776_14115.
Dihydrofolate <=> Folate. Dihydrofolate + NAD+ <=> Folate + NADH + H+ (R02235, EC 1.5.1.3). Catalysed by dihydrofolate reductase: I5776_09535.
Folate => Tetrahydrofolate. Tetrahydrofolate + 2 NAD+ <=> Folate + 2 NADH + 2 H+ (R00937, EC 1.5.1.3). Catalysed by dihydrofolate reductase: I5776_09535.
Tetrahydrofolate <=> THF-L-glutamate. ATP + Tetrahydrofolate + L-Glutamate <=> ADP + Orthophosphate + THF-L-glutamate (R00942, EC 6.3.2.17). Catalysed by dihydrofolate synthase / folylpolyglutamate synthase: I5776_07315, I5776_17745.
Folate => Tetrahydrofolate. Tetrahydrofolate + 2 NADP+ <=> Folate + 2 NADPH + 2 H+ (R00940, EC 1.5.1.3). Catalysed by dihydrofolate reductase: I5776_09535.
Dihydrofolate <=> Folate. Dihydrofolate + NADP+ <=> Folate + NADPH + H+ (R02236, EC 1.5.1.3). Catalysed by dihydrofolate reductase: I5776_09535.
4-Amino-5-hydroxymethyl-2-methylpyrimidine => 4-Amino-2-methyl-5-(phosphooxymethyl)pyrimidine. ATP + 4-Amino-5-hydroxymethyl-2-methylpyrimidine <=> ADP + 4-Amino-2-methyl-5-(phosphooxymethyl)pyrimidine (R03471, EC 2.7.1.49). Catalysed by hydroxymethylpyrimidine/phosphomethylpyrimidine kinase: thiD.
5-(2-Hydroxyethyl)-4-methylthiazole => 4-Methyl-5-(2-phosphooxyethyl)thiazole. ATP + 5-(2-Hydroxyethyl)-4-methylthiazole <=> ADP + 4-Methyl-5-(2-phosphooxyethyl)thiazole (R04448, EC 2.7.1.50). Catalysed by hydroxyethylthiazole kinase: thiM (I5776_10605).
Enzyme N6-(dihydrolipoyl)lysine <=> Enzyme N6-(lipoyl)lysine. Enzyme N6-(dihydrolipoyl)lysine + NAD+ <=> Enzyme N6-(lipoyl)lysine + NADH + H+ (R07618, EC 1.8.1.4). Catalysed by dihydrolipoyl dehydrogenase: lpdA (I5776_08505), lpdA (I5776_13495), lpdA (I5776_15055).
Pyridoxal <=> Pyridoxal phosphate. ATP + Pyridoxal <=> ADP + Pyridoxal phosphate (R00174, EC 2.7.1.35). Catalysed by pyridoxine kinase: pdxK (I5776_20265).
Nicotinate => Nicotinate D-ribonucleotide. Nicotinate D-ribonucleotide + Diphosphate + ADP + Orthophosphate <=> Nicotinate + 5-Phospho-alpha-D-ribose 1-diphosphate + ATP + H2O + H+ (R01724, EC 6.3.4.21). Catalysed by nicotinate phosphoribosyltransferase: I5776_19470.
Cob(I)alamin => Cobamide coenzyme. ATP + Cob(I)alamin <=> Triphosphate + Cobamide coenzyme (R01492, EC 2.5.1.17). Catalysed by cob(I)alamin adenosyltransferase: I5776_16080.
Pyridoxine <=> Pyridoxine phosphate. ATP + Pyridoxine <=> ADP + Pyridoxine phosphate (R01909, EC 2.7.1.35). Catalysed by pyridoxine kinase: pdxK.
L-Cysteine => [Enzyme]-S-sulfanylcysteine. [Enzyme]-cysteine + L-Cysteine <=> [Enzyme]-S-sulfanylcysteine + L-Alanine (R07460, EC 2.8.1.7). Catalysed by cysteine desulfurase: I5776_06780, I5776_07500, I5776_07680.
Octanoic acid => [Lipoyl-carrier protein E2]-N6-octanoyl-L-lysine. ATP + Octanoic acid + Lipoyl-carrier protein E2 <=> [Lipoyl-carrier protein E2]-N6-octanoyl-L-lysine + AMP + Diphosphate (R12429, EC 6.3.1.20). Catalysed by lipoate---protein ligase: I5776_14490.
7,8-Dihydrobiopterin => Tetrahydrobiopterin. Tetrahydrobiopterin + NADP+ <=> 7,8-Dihydrobiopterin + NADPH + H+ (R11765, EC 1.5.1.3). Catalysed by dihydrofolate reductase: I5776_09535.
THF-polyglutamate <=> THF-polyglutamate. ATP + THF-polyglutamate(n) + L-Glutamate <=> ADP + Orthophosphate + THF-polyglutamate(n+1) (R04241, EC 6.3.2.17). Catalysed by dihydrofolate synthase / folylpolyglutamate synthase: I5776_07315, I5776_17745.

Modules complete in this genome:
Riboflavin biosynthesis, plants and bacteria, GTP => riboflavin/FMN/FAD (M00125)
Tetrahydrofolate biosynthesis, GTP => THF (M00126)
Adenine ribonucleotide biosynthesis, IMP => ADP,ATP (M00049)
Pyrimidine ribonucleotide biosynthesis, UMP => UDP/UTP,CDP/CTP (M00052)
C1-unit interconversion, prokaryotes (M00140)
NAD biosynthesis, aspartate => quinolinate => NAD (M00115)
Menaquinone biosynthesis, chorismate (+ polyprenyl-PP) => menaquinol (M00116)
Pantothenate biosynthesis, valine/L-aspartate => pantothenate (M00119)
Coenzyme A biosynthesis, pantothenate => CoA (M00120)
Lipoic acid biosynthesis, animals and bacteria, octanoyl-ACP => dihydrolipoyl-H => dihydrolipoyl-E2 (M00883)
Molybdenum cofactor biosynthesis, GTP => molybdenum cofactor (M00880)
Heme biosynthesis, bacteria, glutamyl-tRNA => coproporphyrin III => heme (M00926)
Pyridoxal phosphate biosynthesis, R5P + glyceraldehyde-3P + glutamine => pyridoxal-P (M00916)
